469610.0 (lanl/friendlyNets): Methane metabolism
Organism: Burkholderiales bacterium 1_1_47
3 reactions and 2 genes.
The model file names no subsystems; reactions are grouped by the subsystem or pathway that their identifiers have in BiGG, VMH, KEGG or MetaCyc, so a group may be only a fragment of its pathway.

1. D-Fructose-1,6-bisphosphate 1-phosphohydrolase, EC 3.1.3.11
   D-fructose-1,6-bisphosphate + H2O => D-fructose-6-phosphate + Phosphate  (cytosol)
   Genes: EFL83238.1

2. D-fructose-1,6-bisphosphate D-glyceraldehyde-3-phosphate-lyase (glycerone-phosphate-forming), EC 4.1.2.13
   D-fructose-1,6-bisphosphate <=> Glycerone-phosphate + Glyceraldehyde3-phosphate  (cytosol)
   Genes: EFL83315.1

3. S-(hydroxymethyl)glutathione synthase, EC 4.4.1.22
   Formaldehyde + GSH <=> S-(Hydroxymethyl)glutathione  (cytosol)